Styrene degradation - Limosilactobacillus fermentum CECT 5716
KEGG pathway lfr00643
Organism: Limosilactobacillus fermentum CECT 5716 (Prokaryotes > Bacteria > Bacilli > Limosilactobacillus)
The steps and any description are KEGG's general ones. This genome's genes are matched to them by orthology.
Class: Metabolism > Xenobiotics biodegradation and metabolism

Reactions:
  Acrylamide => Acrylic acid. Acrylic acid + Ammonia <=> Acrylamide + H2O (R05551, EC 3.5.1.4). Catalysed by amidase: LC40_0762.
  2-Phenylacetamide => Phenylacetic acid. 2-Phenylacetamide + H2O <=> Phenylacetic acid + Ammonia (R02540, EC 3.5.1.4). Catalysed by amidase: LC40_0762.
